Pathway: Carbon metabolism - Aeromonas salmonicida O23A
KEGG pathway aeo01200
Organism: Aeromonas salmonicida O23A (Prokaryotes > Bacteria > other Gammaproteobacteria > Aeromonas)
Genes are placed on KEGG's reference pathway by orthology. The organism may not use every step.
Class: Pathway map

Carbon metabolism is the most basic aspect of life. This map presents an overall view of central carbon metabolism, where the number of carbons is shown for each compound denoted by a circle, excluding a cofactor (CoA, CoM, THF, or THMPT) that is replaced by an asterisk. The map contains carbon utilization pathways of glycolysis (map00010), pentose phosphate pathway (map00030), and citrate cycle (map00020), and six known carbon fixation pathways (map00710 and map00720) as well as some pathways of methane metabolism (map00680). The six carbon fixation pathways are: (1) reductive pentose phosphate cycle (Calvin cycle) in plants and cyanobacteria that perform oxygenic photosynthesis, (2) reductive citrate cycle in photosynthetic green sulfur bacteria and some chemolithoautotrophs, (3) 3-hydroxypropionate bi-cycle in photosynthetic green nonsulfur bacteria, two variants of 4-hydroxybutyrate pathways in Crenarchaeota called (4) hydroxypropionate-hydroxybutyrate cycle and (5) dicarboxylate-hydroxybutyrate cycle, and (6) reductive acetyl-CoA pathway in methanogenic bacteria.

Glycolysis (Embden-Meyerhof pathway), glucose => pyruvate (module M00001, complete in this genome)
1) alpha-D-Glucose => alpha-D-Glucose 6-phosphate. ATP + alpha-D-Glucose <=> ADP + alpha-D-Glucose 6-phosphate (R01786, EC 2.7.1.2). Catalysed by glucokinase: O23A_p0526. Alternatively: Polyphosphate + alpha-D-Glucose <=> Polyphosphate + alpha-D-Glucose 6-phosphate (R02189, EC 2.7.1.63). Catalysed by polyphosphate glucokinase: O23A_p2746.
2) alpha-D-Glucose 6-phosphate <=> D-Fructose 6-phosphate (R13199, EC 5.3.1.9). Catalysed by glucose-6-phosphate isomerase: O23A_p3547.
3) D-Fructose 6-phosphate => D-Fructose 1,6-bisphosphate. ATP + D-Fructose 6-phosphate <=> ADP + D-Fructose 1,6-bisphosphate (R00756, EC 2.7.1.11). Catalysed by 6-phosphofructokinase 1: O23A_p1528.
4) D-Fructose 1,6-bisphosphate <=> Glycerone phosphate + D-Glyceraldehyde 3-phosphate (R01068, EC 4.1.2.13). Catalysed by fructose-bisphosphate aldolase, class II: O23A_p4446.
5) Glycerone phosphate <=> D-Glyceraldehyde 3-phosphate. D-Glyceraldehyde 3-phosphate <=> Glycerone phosphate (R01015, EC 5.3.1.1). Catalysed by triosephosphate isomerase (TIM): O23A_p0180, O23A_p1527.
6) D-Glyceraldehyde 3-phosphate <=> 3-Phospho-D-glyceroyl phosphate. D-Glyceraldehyde 3-phosphate + Orthophosphate + NAD+ <=> 3-Phospho-D-glyceroyl phosphate + NADH + H+ (R01061, EC 1.2.1.12). Catalysed by glyceraldehyde 3-phosphate dehydrogenase (phosphorylating): O23A_p0123, O23A_p2842.
7) 3-Phospho-D-glyceroyl phosphate <=> 3-Phospho-D-glycerate. ATP + 3-Phospho-D-glycerate <=> ADP + 3-Phospho-D-glyceroyl phosphate (R01512, EC 2.7.2.3). Catalysed by phosphoglycerate kinase: O23A_p4445.
8) 3-Phospho-D-glycerate <=> 2-Phospho-D-glycerate. 2-Phospho-D-glycerate <=> 3-Phospho-D-glycerate (R01518, EC 5.4.2.12). Catalysed by 2,3-bisphosphoglycerate-independent phosphoglycerate mutase: O23A_p3410.
9) 2-Phospho-D-glycerate <=> Phosphoenolpyruvate. 2-Phospho-D-glycerate <=> Phosphoenolpyruvate + H2O (R00658, EC 4.2.1.11). Catalysed by enolase 1/2/3: O23A_p4476.
10) Phosphoenolpyruvate => Pyruvate. ATP + Pyruvate <=> ADP + Phosphoenolpyruvate (R00200, EC 2.7.1.40). Catalysed by pyruvate kinase: O23A_p0524, O23A_p2341.

Citrate cycle (TCA cycle, Krebs cycle) (module M00009, complete in this genome)
1) Acetyl-CoA + Oxaloacetate <=> Citrate. Citrate + CoA <=> Acetyl-CoA + H2O + Oxaloacetate (R00351, EC 2.3.3.1, 2.3.3.5). Catalysed by citrate synthase: O23A_p1648; 2-methylcitrate synthase: O23A_p1420.
2) Citrate => Isocitrate. Citrate <=> cis-Aconitate + H2O (R01325, EC 4.2.1.3). Catalysed by aconitate hydratase 2 / 2-methylisocitrate dehydratase: O23A_p3205. Then: Isocitrate <=> cis-Aconitate + H2O (R01900, EC 4.2.1.3). Catalysed by aconitate hydratase 2 / 2-methylisocitrate dehydratase: O23A_p3205. Alternatively: Citrate <=> Isocitrate (R01324, EC 4.2.1.3). Catalysed by aconitate hydratase 2 / 2-methylisocitrate dehydratase: O23A_p3205.
3) Isocitrate => 2-Oxoglutarate. Isocitrate + NADP+ <=> Oxalosuccinate + NADPH + H+ (R01899, EC 1.1.1.42). Catalysed by isocitrate dehydrogenase: O23A_p2212. Then: Oxalosuccinate <=> 2-Oxoglutarate + CO2 (R00268, EC 1.1.1.42). Catalysed by isocitrate dehydrogenase: O23A_p2212. Alternatively: Isocitrate + NADP+ <=> 2-Oxoglutarate + CO2 + NADPH + H+ (R00267, EC 1.1.1.42). Catalysed by isocitrate dehydrogenase: O23A_p2212. Alternatively: Isocitrate + NAD+ <=> 2-Oxoglutarate + CO2 + NADH + H+ (R00709, EC 1.1.1.41). Catalysed by isocitrate dehydrogenase (NAD+): O23A_p2469.
4) 2-Oxoglutarate + Enzyme N6-(lipoyl)lysine => [Dihydrolipoyllysine-residue succinyltransferase] S-succinyldihydrolipoyllysine. 2-Oxoglutarate + Thiamin diphosphate <=> 3-Carboxy-1-hydroxypropyl-ThPP + CO2 (R00621, EC 1.2.4.2). Catalysed by 2-oxoglutarate dehydrogenase E1 component: O23A_p1642. Then: 3-Carboxy-1-hydroxypropyl-ThPP + Enzyme N6-(lipoyl)lysine <=> [Dihydrolipoyllysine-residue succinyltransferase] S-succinyldihydrolipoyllysine + Thiamin diphosphate (R03316, EC 1.2.4.2). Catalysed by 2-oxoglutarate dehydrogenase E1 component: O23A_p1642. Alternatively: 2-Oxoglutarate + Enzyme N6-(lipoyl)lysine <=> [Dihydrolipoyllysine-residue succinyltransferase] S-succinyldihydrolipoyllysine + CO2 (R01700, EC 1.2.4.2). Catalysed by 2-oxoglutarate dehydrogenase E1 component: O23A_p1642.
5) [Dihydrolipoyllysine-residue succinyltransferase] S-succinyldihydrolipoyllysine => Succinyl-CoA + Enzyme N6-(dihydrolipoyl)lysine. Succinyl-CoA + Enzyme N6-(dihydrolipoyl)lysine <=> CoA + [Dihydrolipoyllysine-residue succinyltransferase] S-succinyldihydrolipoyllysine (R02570, EC 2.3.1.61). Catalysed by 2-oxoglutarate dehydrogenase E2 component (dihydrolipoamide succinyltransferase): O23A_p1641.
6) Enzyme N6-(dihydrolipoyl)lysine => Enzyme N6-(lipoyl)lysine. Enzyme N6-(dihydrolipoyl)lysine + NAD+ <=> Enzyme N6-(lipoyl)lysine + NADH + H+ (R07618, EC 1.8.1.4). Catalysed by dihydrolipoyl dehydrogenase: O23A_p3211.
7) Succinyl-CoA <=> Succinate. ATP + Succinate + CoA <=> ADP + Orthophosphate + Succinyl-CoA (R00405, EC 6.2.1.5). Catalysed by succinyl-CoA synthetase alpha subunit: O23A_p1639; succinyl-CoA synthetase beta subunit: O23A_p1640.
8) Succinate <=> Fumarate. Quinone + Succinate <=> Hydroquinone + Fumarate (R02164, EC 1.3.5.1). Catalysed by succinate dehydrogenase flavoprotein subunit: O23A_p1644; succinate dehydrogenase iron-sulfur subunit: O23A_p1643; succinate dehydrogenase cytochrome b subunit: O23A_p1646; succinate dehydrogenase membrane anchor subunit: O23A_p1645; succinate dehydrogenase flavoprotein subunit: O23A_p0276; succinate dehydrogenase iron-sulfur subunit: O23A_p0275; succinate dehydrogenase subunit C: O23A_p0274; succinate dehydrogenase subunit D: O23A_p0273.
9) Fumarate <=> (S)-Malate. (S)-Malate <=> Fumarate + H2O (R01082, EC 4.2.1.2). Catalysed by fumarate hydratase, class I: O23A_p1577; fumarate hydratase, class II: O23A_p0193.
10) (S)-Malate <=> Oxaloacetate. (S)-Malate + NAD+ <=> Oxaloacetate + NADH + H+ (R00342, EC 1.1.1.37). Catalysed by malate dehydrogenase: O23A_p2982.

Pentose phosphate pathway, non-oxidative phase, fructose-6P => ribose-5P (module M00007, complete in this genome)
1) D-Fructose 6-phosphate + D-Glyceraldehyde 3-phosphate <=> D-Erythrose 4-phosphate + D-Xylulose 5-phosphate (R01067, EC 2.2.1.1). Catalysed by transketolase: O23A_p0358.
2) D-Erythrose 4-phosphate + D-Fructose 6-phosphate <=> Sedoheptulose 7-phosphate + D-Glyceraldehyde 3-phosphate. Sedoheptulose 7-phosphate + D-Glyceraldehyde 3-phosphate <=> D-Erythrose 4-phosphate + D-Fructose 6-phosphate (R08575, EC 2.2.1.2). Catalysed by transaldolase: O23A_p0342.
3) Sedoheptulose 7-phosphate + D-Glyceraldehyde 3-phosphate <=> D-Ribose 5-phosphate + D-Xylulose 5-phosphate (R01641, EC 2.2.1.1). Catalysed by transketolase: O23A_p0358.
4) D-Xylulose 5-phosphate <=> D-Ribulose 5-phosphate. D-Ribulose 5-phosphate <=> D-Xylulose 5-phosphate (R01529, EC 5.1.3.1). Catalysed by ribulose-phosphate 3-epimerase: O23A_p0302.
5) D-Ribulose 5-phosphate <=> D-Ribose 5-phosphate. D-Ribose 5-phosphate <=> D-Ribulose 5-phosphate (R01056, EC 5.3.1.6). Catalysed by ribose 5-phosphate isomerase A: O23A_p0864.

Methylcitrate cycle (module M00982, complete in this genome)
1) Oxaloacetate + Propanoyl-CoA <=> 2-Methylcitrate. 2-Methylcitrate + CoA <=> Propanoyl-CoA + Oxaloacetate + H2O (R00931, EC 2.3.3.5). Catalysed by 2-methylcitrate synthase: O23A_p1420.
2) 2-Methylcitrate => 2-Methyl-trans-aconitate. Reaction R11263. No gene is listed for this step.
3) 2-Methyl-trans-aconitate => (Z)-But-2-ene-1,2,3-tricarboxylate. Reaction R11264. No gene is listed for this step.
  Alternative to steps 2-3: 2-Methylcitrate => (Z)-But-2-ene-1,2,3-tricarboxylate. 2-Methylcitrate <=> (Z)-But-2-ene-1,2,3-tricarboxylate + H2O (R04424, EC 4.2.1.79). Catalysed by 2-methylcitrate dehydratase: O23A_p1419.
4) (Z)-But-2-ene-1,2,3-tricarboxylate <=> (2S,3R)-3-Hydroxybutane-1,2,3-tricarboxylate. (2S,3R)-3-Hydroxybutane-1,2,3-tricarboxylate <=> (Z)-But-2-ene-1,2,3-tricarboxylate + H2O (R04425, EC 4.2.1.99). Catalysed by aconitate hydratase 2 / 2-methylisocitrate dehydratase: O23A_p3205.
5) (2S,3R)-3-Hydroxybutane-1,2,3-tricarboxylate <=> Succinate. (2S,3R)-3-Hydroxybutane-1,2,3-tricarboxylate <=> Pyruvate + Succinate (R00409, EC 4.1.3.30). Catalysed by isocitrate/methylisocitrate lyase: O23A_p0728; methylisocitrate lyase: O23A_p1421.
6) Succinate <=> Fumarate. Reaction R02164 (O23A_p1644, O23A_p1643, O23A_p1646, O23A_p1645, O23A_p0276, O23A_p0275, O23A_p0274, O23A_p0273), as in step 8 of module M00009.
7) Fumarate <=> (S)-Malate. Reaction R01082 (O23A_p1577, O23A_p0193), as in step 9 of module M00009.
8) (S)-Malate <=> Oxaloacetate. Reaction R00342 (O23A_p2982), as in step 10 of module M00009.

Glyoxylate cycle (module M00012, complete in this genome)
1) Acetyl-CoA + Oxaloacetate <=> Citrate. Reaction R00351 (O23A_p1648, O23A_p1420), as in step 1 of module M00009.
2) Citrate => cis-Aconitate. Reaction R01325 (O23A_p3205), as in step 2 of module M00009.
3) cis-Aconitate => Isocitrate. Reaction R01900 (O23A_p3205), as in step 2 of module M00009.
4) Isocitrate => Glyoxylate. Isocitrate <=> Succinate + Glyoxylate (R00479, EC 4.1.3.1). Catalysed by isocitrate/methylisocitrate lyase: O23A_p0728.
5) Acetyl-CoA + Glyoxylate <=> (S)-Malate. (S)-Malate + CoA <=> Acetyl-CoA + H2O + Glyoxylate (R00472, EC 2.3.3.9). Catalysed by malate synthase: O23A_p0729.
6) (S)-Malate <=> Oxaloacetate. Reaction R00342 (O23A_p2982), as in step 10 of module M00009.

Glycine cleavage system (module M00621, complete in this genome)
1) Glycine + Lipoylprotein <=> [Protein]-S8-aminomethyldihydrolipoyllysine + CO2 (R03425, EC 1.4.4.2). Catalysed by glycine cleavage system P protein (glycine dehydrogenase): O23A_p1829.
2) [Protein]-S8-aminomethyldihydrolipoyllysine + Tetrahydrofolate <=> Dihydrolipoylprotein + 5,10-Methylenetetrahydrofolate + Ammonia (R04125, EC 2.1.2.10). Catalysed by glycine cleavage system T protein (aminomethyltransferase): O23A_p1831.
3) Dihydrolipoylprotein => Lipoylprotein. Dihydrolipoylprotein + NAD+ <=> Lipoylprotein + NADH + H+ (R03815, EC 1.8.1.4). Catalysed by dihydrolipoyl dehydrogenase: O23A_p3211.
4) From the substrate of step 2: Glycine + Tetrahydrofolate => Ammonia + 5,10-Methylenetetrahydrofolate. Glycine + Tetrahydrofolate + NAD+ <=> 5,10-Methylenetetrahydrofolate + Ammonia + CO2 + NADH + H+ (R01221, EC 1.4.1.27). Catalysed by glycine cleavage system P protein (glycine dehydrogenase): O23A_p1829; dihydrolipoyl dehydrogenase: O23A_p3211; glycine cleavage system T protein (aminomethyltransferase): O23A_p1831; glycine cleavage system H protein: O23A_p1830.

Serine biosynthesis, glycerate-3P => serine (module M00020, complete in this genome)
1) 3-Phospho-D-glycerate => 3-Phosphonooxypyruvate. 3-Phospho-D-glycerate + NAD+ <=> 3-Phosphonooxypyruvate + NADH + H+ (R01513, EC 1.1.1.95). Catalysed by D-3-phosphoglycerate dehydrogenase / 2-oxoglutarate reductase: O23A_p0863.
2) 3-Phosphonooxypyruvate => O-Phospho-L-serine. O-Phospho-L-serine + 2-Oxoglutarate <=> 3-Phosphonooxypyruvate + L-Glutamate (R04173, EC 2.6.1.52). Catalysed by phosphoserine aminotransferase: O23A_p1149.
3) O-Phospho-L-serine => L-Serine. O-Phospho-L-serine + H2O <=> L-Serine + Orthophosphate (R00582, EC 3.1.3.3). Catalysed by phosphoserine phosphatase: O23A_p4302.

Pyruvate oxidation, pyruvate => acetyl-CoA (module M00307, complete in this genome)
1) Pyruvate + Thiamin diphosphate => 2-(alpha-Hydroxyethyl)thiamine diphosphate. Pyruvate + Thiamin diphosphate <=> 2-(alpha-Hydroxyethyl)thiamine diphosphate + CO2 (R00014, EC 1.2.4.1). Catalysed by pyruvate dehydrogenase E1 component: O23A_p3213.
2) 2-(alpha-Hydroxyethyl)thiamine diphosphate + Enzyme N6-(lipoyl)lysine <=> [Dihydrolipoyllysine-residue acetyltransferase] S-acetyldihydrolipoyllysine + Thiamin diphosphate (R03270, EC 1.2.4.1). Catalysed by pyruvate dehydrogenase E1 component: O23A_p3213.
3) [Dihydrolipoyllysine-residue acetyltransferase] S-acetyldihydrolipoyllysine => Acetyl-CoA + Enzyme N6-(dihydrolipoyl)lysine. Acetyl-CoA + Enzyme N6-(dihydrolipoyl)lysine <=> CoA + [Dihydrolipoyllysine-residue acetyltransferase] S-acetyldihydrolipoyllysine (R02569, EC 2.3.1.12). Catalysed by pyruvate dehydrogenase E2 component (dihydrolipoyllysine-residue acetyltransferase): O23A_p3212.
  Alternative to steps 1-3: Pyruvate => Acetyl-CoA. Pyruvate + CoA + NAD+ <=> Acetyl-CoA + CO2 + NADH + H+ (R00209, EC 1.2.1.104). Catalysed by pyruvate dehydrogenase E1 component: O23A_p3213; dihydrolipoyl dehydrogenase: O23A_p3211; pyruvate dehydrogenase E2 component (dihydrolipoyllysine-residue acetyltransferase): O23A_p3212. Alternatively: 2 Reduced ferredoxin + Acetyl-CoA + CO2 + 2 H+ <=> 2 Oxidized ferredoxin + Pyruvate + CoA (R01196, EC 1.2.7.1). Catalysed by pyruvate-ferredoxin/flavodoxin oxidoreductase: O23A_p0313, O23A_p2076. Alternatively: Pyruvate + CoA + Oxidized flavodoxin <=> Acetyl-CoA + CO2 + Reduced flavodoxin (R10866, EC 1.2.8.1). Catalysed by pyruvate-ferredoxin/flavodoxin oxidoreductase: O23A_p0313, O23A_p2076.
4) Enzyme N6-(dihydrolipoyl)lysine => Enzyme N6-(lipoyl)lysine. Reaction R07618 (O23A_p3211), as in step 6 of module M00009.

Cysteine biosynthesis, serine => cysteine (module M00021, complete in this genome)
1) L-Serine => O-Acetyl-L-serine. L-Serine + Acetyl-CoA <=> O-Acetyl-L-serine + CoA (R00586, EC 2.3.1.30). Catalysed by serine O-acetyltransferase: O23A_p3509.
2) O-Acetyl-L-serine + Hydrogen sulfide => L-Cysteine. O-Acetyl-L-serine + Hydrogen sulfide <=> L-Cysteine + Acetate (R00897, EC 2.5.1.47). Catalysed by cysteine synthase: O23A_p2324.

Phosphate acetyltransferase-acetate kinase pathway, acetyl-CoA => acetate (module M00579, complete in this genome)
1) Acetyl-CoA <=> Acetyl phosphate. Acetyl-CoA + Orthophosphate <=> CoA + Acetyl phosphate (R00230, EC 2.3.1.8). Catalysed by phosphate acetyltransferase: O23A_p2775.
2) Acetyl phosphate <=> Acetate. ATP + Acetate <=> ADP + Acetyl phosphate (R00315, EC 2.7.2.1). Catalysed by acetate kinase: O23A_p2774, O23A_p4406.

Reductive pentose phosphate cycle (Calvin cycle) (module M00165, partly present)
1) CO2 + D-Ribulose 1,5-bisphosphate => 3-Phospho-D-glycerate. Reaction R00024. No gene is listed for this step.
2) 3-Phospho-D-glycerate <=> 3-Phospho-D-glyceroyl phosphate. Reaction R01512 (O23A_p4445), as in step 7 of module M00001.
3) 3-Phospho-D-glyceroyl phosphate <=> D-Glyceraldehyde 3-phosphate. Reaction R01061 (O23A_p0123, O23A_p2842), as in step 6 of module M00001.
4) D-Glyceraldehyde 3-phosphate <=> Glycerone phosphate. Reaction R01015 (O23A_p0180, O23A_p1527), as in step 5 of module M00001.
5) D-Glyceraldehyde 3-phosphate + Glycerone phosphate <=> D-Fructose 1,6-bisphosphate. Reaction R01068 (O23A_p4446), as in step 4 of module M00001.
6) D-Fructose 1,6-bisphosphate => D-Fructose 6-phosphate. D-Fructose 1,6-bisphosphate + H2O <=> D-Fructose 6-phosphate + Orthophosphate (R00762, EC 3.1.3.11). Catalysed by fructose-1,6-bisphosphatase II: O23A_p4125; fructose-1,6-bisphosphatase I: O23A_p1170.
7) D-Fructose 6-phosphate + D-Glyceraldehyde 3-phosphate <=> D-Erythrose 4-phosphate + D-Xylulose 5-phosphate. Reaction R01067 (O23A_p0358), as in step 1 of module M00007.
8) D-Erythrose 4-phosphate + Glycerone phosphate => Sedoheptulose 1,7-bisphosphate. Sedoheptulose 1,7-bisphosphate <=> Glycerone phosphate + D-Erythrose 4-phosphate (R01829, EC 4.1.2.13). Catalysed by fructose-bisphosphate aldolase, class II: O23A_p4446.
9) From the product of step 7: D-Erythrose 4-phosphate + D-Fructose 6-phosphate <=> Sedoheptulose 7-phosphate + D-Glyceraldehyde 3-phosphate. Reaction R08575 (O23A_p0342), as in step 2 of module M00007.
10) From the product of step 8: Sedoheptulose 1,7-bisphosphate => Sedoheptulose 7-phosphate. Reaction R01845. No gene is listed for this step.
11) Sedoheptulose 7-phosphate + D-Glyceraldehyde 3-phosphate <=> D-Ribose 5-phosphate + D-Xylulose 5-phosphate. Reaction R01641 (O23A_p0358), as in step 3 of module M00007.
12) D-Ribose 5-phosphate <=> D-Ribulose 5-phosphate. Reaction R01056 (O23A_p0864), as in step 5 of module M00007.
13) From the product of step 11: D-Xylulose 5-phosphate <=> D-Ribulose 5-phosphate. Reaction R01529 (O23A_p0302), as in step 4 of module M00007.
14) D-Ribulose 5-phosphate => D-Ribulose 1,5-bisphosphate. ATP + D-Ribulose 5-phosphate <=> ADP + D-Ribulose 1,5-bisphosphate (R01523, EC 2.7.1.19). Catalysed by phosphoribulokinase: O23A_p2681.

Reductive citrate cycle (Arnon-Buchanan cycle) (module M00173, partly present)
1) Acetyl-CoA <=> Pyruvate. Reaction R01196 (O23A_p0313, O23A_p2076), as in the alternative to steps 1-3 of module M00307. Alternatively: Reaction R10866 (O23A_p0313, O23A_p2076), as in the alternative to steps 1-3 of module M00307.
2) Pyruvate => Phosphoenolpyruvate. ATP + Pyruvate + H2O <=> AMP + Phosphoenolpyruvate + Orthophosphate (R00199, EC 2.7.9.2). Catalysed by pyruvate, water dikinase: O23A_p0909.
3) Phosphoenolpyruvate => Oxaloacetate. Orthophosphate + Oxaloacetate <=> H2O + Phosphoenolpyruvate + CO2 (R00345, EC 4.1.1.31). Catalysed by phosphoenolpyruvate carboxylase: O23A_p3069.
4) Oxaloacetate <=> (S)-Malate. Reaction R00342 (O23A_p2982), as in step 10 of module M00009.
5) (S)-Malate <=> Fumarate. Reaction R01082 (O23A_p1577, O23A_p0193), as in step 9 of module M00009.
6) Fumarate <=> Succinate. Reaction R02164 (O23A_p1644, O23A_p1643, O23A_p1646, O23A_p1645, O23A_p0276, O23A_p0275, O23A_p0274, O23A_p0273), as in step 8 of module M00009.
7) Succinate <=> Succinyl-CoA. Reaction R00405 (O23A_p1639, O23A_p1640), as in step 7 of module M00009.
8) Succinyl-CoA <=> 2-Oxoglutarate. Reaction R01197. No gene is listed for this step.
9) 2-Oxoglutarate <=> Isocitrate. Reaction R00267 (O23A_p2212), as in step 3 of module M00009.
10) Isocitrate => cis-Aconitate. Reaction R01900 (O23A_p3205), as in step 2 of module M00009.
11) cis-Aconitate => Citrate. Reaction R01325 (O23A_p3205), as in step 2 of module M00009.
12) Citrate => (3S)-Citryl-CoA. Reaction R01322. No gene is listed for this step.
13) (3S)-Citryl-CoA => Oxaloacetate + Acetyl-CoA. Reaction R00354. No gene is listed for this step.

Semi-phosphorylative Entner-Doudoroff pathway, gluconate => glycerate-3P (module M00308, partly present)
1) D-Gluconic acid => 2-Dehydro-3-deoxy-D-gluconate. Reaction R01538. No gene is listed for this step.
2) 2-Dehydro-3-deoxy-D-gluconate => 2-Dehydro-3-deoxy-6-phospho-D-gluconate. ATP + 2-Dehydro-3-deoxy-D-gluconate <=> ADP + 2-Dehydro-3-deoxy-6-phospho-D-gluconate (R01541, EC 2.7.1.45). Catalysed by 2-dehydro-3-deoxygluconokinase: O23A_p0543.
3) 2-Dehydro-3-deoxy-6-phospho-D-gluconate <=> D-Glyceraldehyde 3-phosphate + Pyruvate (R05605, EC 4.1.2.14). Catalysed by 2-dehydro-3-deoxyphosphogluconate aldolase / (4S)-4-hydroxy-2-oxoglutarate aldolase: O23A_p0544, O23A_p3414.
4) D-Glyceraldehyde 3-phosphate <=> 3-Phospho-D-glyceroyl phosphate. Reaction R01061 (O23A_p0123, O23A_p2842), as in step 6 of module M00001.
5) 3-Phospho-D-glyceroyl phosphate <=> 3-Phospho-D-glycerate. Reaction R01512 (O23A_p4445), as in step 7 of module M00001.

Entner-Doudoroff pathway, glucose-6P => glyceraldehyde-3P + pyruvate (module M00008, partly present)
1) beta-D-Glucose 6-phosphate => D-Glucono-1,5-lactone 6-phosphate. Reaction R02736. No gene is listed for this step.
2) D-Glucono-1,5-lactone 6-phosphate => 6-Phospho-D-gluconate. D-Glucono-1,5-lactone 6-phosphate + H2O <=> 6-Phospho-D-gluconate (R02035, EC 3.1.1.31). Catalysed by 6-phosphogluconolactonase: O23A_p2343.
3) 6-Phospho-D-gluconate => 2-Dehydro-3-deoxy-6-phospho-D-gluconate. 6-Phospho-D-gluconate <=> 2-Dehydro-3-deoxy-6-phospho-D-gluconate + H2O (R02036, EC 4.2.1.12). Catalysed by phosphogluconate dehydratase: O23A_p3415.
4) 2-Dehydro-3-deoxy-6-phospho-D-gluconate <=> D-Glyceraldehyde 3-phosphate + Pyruvate. Reaction R05605 (O23A_p0544, O23A_p3414), as in step 3 of module M00308.

Further reactions
  Acetyl-CoA => Malonyl-CoA. ATP + Acetyl-CoA + HCO3- <=> ADP + Orthophosphate + Malonyl-CoA (R00742, EC 6.4.1.2). Catalysed by acetyl-CoA carboxylase, biotin carboxylase subunit: O23A_p0137; acetyl-CoA carboxylase carboxyl transferase subunit alpha: O23A_p2427; acetyl-CoA carboxylase carboxyl transferase subunit beta: O23A_p0923; acetyl-CoA carboxylase biotin carboxyl carrier protein: O23A_p0138.
  3-Hydroxypropionyl-CoA => Propenoyl-CoA. 3-Hydroxypropionyl-CoA <=> Propenoyl-CoA + H2O (R03045, EC 4.2.1.17). Catalysed by 3-hydroxyacyl-CoA dehydrogenase / enoyl-CoA hydratase / 3-hydroxybutyryl-CoA epimerase: O23A_p1313; 3-hydroxyacyl-CoA dehydrogenase / enoyl-CoA hydratase / 3-hydroxybutyryl-CoA epimerase / enoyl-CoA isomerase: O23A_p3753.
  Crotonoyl-CoA <=> (S)-3-Hydroxybutanoyl-CoA. (S)-3-Hydroxybutanoyl-CoA <=> Crotonoyl-CoA + H2O (R03026, EC 4.2.1.17). Catalysed by 3-hydroxyacyl-CoA dehydrogenase / enoyl-CoA hydratase / 3-hydroxybutyryl-CoA epimerase: O23A_p1313; 3-hydroxyacyl-CoA dehydrogenase / enoyl-CoA hydratase / 3-hydroxybutyryl-CoA epimerase / enoyl-CoA isomerase: O23A_p3753.
  (S)-3-Hydroxybutanoyl-CoA <=> Acetoacetyl-CoA. (S)-3-Hydroxybutanoyl-CoA + NAD+ <=> Acetoacetyl-CoA + NADH + H+ (R01975, EC 1.1.1.35). Catalysed by 3-hydroxyacyl-CoA dehydrogenase / enoyl-CoA hydratase / 3-hydroxybutyryl-CoA epimerase: O23A_p1313; 3-hydroxyacyl-CoA dehydrogenase / enoyl-CoA hydratase / 3-hydroxybutyryl-CoA epimerase / enoyl-CoA isomerase: O23A_p3753.
  Acetoacetyl-CoA <=> Acetyl-CoA. 2 Acetyl-CoA <=> CoA + Acetoacetyl-CoA (R00238, EC 2.3.1.9). Catalysed by acetyl-CoA C-acetyltransferase: O23A_p1299.
  Acetoacetyl-CoA <=> (R)-3-Hydroxybutanoyl-CoA. (R)-3-Hydroxybutanoyl-CoA + NADP+ <=> Acetoacetyl-CoA + NADPH + H+ (R01977, EC 1.1.1.36). Catalysed by acetoacetyl-CoA reductase: O23A_p1627.
  Hydrogen peroxide => Oxygen. 2 Hydrogen peroxide <=> Oxygen + 2 H2O (R00009, EC 1.11.1.6). Catalysed by catalase: O23A_p1231, O23A_p3354.
  Glycine => L-Serine. 5,10-Methylenetetrahydrofolate + Glycine + H2O <=> Tetrahydrofolate + L-Serine (R00945, EC 2.1.2.1). Catalysed by glycine hydroxymethyltransferase: O23A_p0150.
  (S)-Malate <=> Pyruvate. (S)-Malate + NAD+ <=> Pyruvate + CO2 + NADH + H+ (R00214, EC 1.1.1.38). Catalysed by malate dehydrogenase (oxaloacetate-decarboxylating): O23A_p0391, O23A_p0429, O23A_p2351.
  Acetate => Acetyl-CoA. ATP + Acetate + CoA <=> AMP + Diphosphate + Acetyl-CoA (R00235, EC 6.2.1.1). Catalysed by acetyl-CoA synthetase: O23A_p0140.
  CO2 => Formate. CO2 + Hydrogen <=> Formate (R12754, EC 1.17.98.5). Catalysed by formate dehydrogenase (hydrogenase) / hydrogen-dependent carbon dioxide reductase: O23A_p1108, O23A_p1109.
  Formate + Tetrahydrofolate => 10-Formyltetrahydrofolate. Tetrahydrofolate + Formate + ATP <=> ADP + Orthophosphate + 10-Formyltetrahydrofolate (R00943, EC 6.3.4.3). Catalysed by formate--tetrahydrofolate ligase: O23A_p1963.
  10-Formyltetrahydrofolate => 5,10-Methenyltetrahydrofolate. 5,10-Methenyltetrahydrofolate + H2O <=> 10-Formyltetrahydrofolate + H+ (R01655, EC 3.5.4.9). Catalysed by methylenetetrahydrofolate dehydrogenase (NADP+) / methenyltetrahydrofolate cyclohydrolase: O23A_p1722.
  5,10-Methenyltetrahydrofolate => 5,10-Methylenetetrahydrofolate. 5,10-Methylenetetrahydrofolate + NADP+ <=> 5,10-Methenyltetrahydrofolate + NADPH (R01220, EC 1.5.1.5). Catalysed by methylenetetrahydrofolate dehydrogenase (NADP+) / methenyltetrahydrofolate cyclohydrolase: O23A_p1722.
  5,10-Methylenetetrahydrofolate => 5-Methyltetrahydrofolate. 5-Methyltetrahydrofolate + NAD+ <=> 5,10-Methylenetetrahydrofolate + NADH + H+ (R07168, EC 1.5.1.54). Catalysed by methylenetetrahydrofolate reductase (NADH): O23A_p3297.
  3-Oxopropanoate => Acetyl-CoA. 3-Oxopropanoate + CoA + NAD+ <=> Acetyl-CoA + CO2 + NADH + H+ (R00705, EC 1.2.1.18, 1.2.1.27). Catalysed by malonate-semialdehyde dehydrogenase (acetylating) / methylmalonate-semialdehyde dehydrogenase: O23A_p1221, O23A_p3464.
  3-Oxopropanoate => Acetyl-CoA. 3-Oxopropanoate + CoA + NADP+ <=> Acetyl-CoA + CO2 + NADPH + H+ (R00706, EC 1.2.1.18). Catalysed by malonate-semialdehyde dehydrogenase (acetylating) / methylmalonate-semialdehyde dehydrogenase: O23A_p1221, O23A_p3464.
  Oxaloacetate => Phosphoenolpyruvate. ATP + Oxaloacetate <=> ADP + Phosphoenolpyruvate + CO2 (R00341, EC 4.1.1.49). Catalysed by phosphoenolpyruvate carboxykinase (ATP): O23A_p4232.
  (S)-Malate <=> Pyruvate + CO2. (S)-Malate + NADP+ <=> Pyruvate + CO2 + NADPH + H+ (R00216, EC 1.1.1.40). Catalysed by malate dehydrogenase (oxaloacetate-decarboxylating)(NADP+): O23A_p3824.
  D-Ribose 5-phosphate <=> 5-Phospho-alpha-D-ribose 1-diphosphate. ATP + D-Ribose 5-phosphate <=> AMP + 5-Phospho-alpha-D-ribose 1-diphosphate (R01049, EC 2.7.6.1). Catalysed by ribose-phosphate pyrophosphokinase: O23A_p0328.
  Crotonoyl-CoA => Butanoyl-CoA. Butanoyl-CoA + NAD+ <=> Crotonoyl-CoA + NADH + H+ (R01171, EC 1.3.1.44). Catalysed by enoyl-[acyl-carrier protein] reductase / trans-2-enoyl-CoA reductase (NAD+): O23A_p0968, O23A_p3586.
  2-Oxoglutarate => Succinyl-CoA. 2-Oxoglutarate + CoA + NAD+ <=> Succinyl-CoA + CO2 + NADH + H+ (R08549, EC 1.2.1.105). Catalysed by 2-oxoglutarate dehydrogenase E1 component: O23A_p1642; dihydrolipoyl dehydrogenase: O23A_p3211; 2-oxoglutarate dehydrogenase E2 component (dihydrolipoamide succinyltransferase): O23A_p1641.
  alpha-D-Glucose 6-phosphate <=> beta-D-Fructose 6-phosphate (R02740, EC 5.3.1.9). Catalysed by glucose-6-phosphate isomerase: O23A_p3547.
  L-Serine => Ammonia + Pyruvate. L-Serine <=> Pyruvate + Ammonia (R00220, EC 4.3.1.17, 4.3.1.19). Catalysed by L-serine dehydratase: O23A_p1293, O23A_p1295; threonine dehydratase: O23A_p3816.
  Ammonia => Carbamoyl phosphate. ATP + Ammonia + HCO3- <=> ADP + Carbamoyl phosphate + H2O (R00150, EC 2.7.2.2). Catalysed by carbamate kinase: O23A_p3928.
  Formate => CO2. Formate + NAD+ <=> H+ + CO2 + NADH (R00519, EC 1.17.1.9). Catalysed by formate dehydrogenase major subunit: O23A_p2355; formate dehydrogenase iron-sulfur subunit: O23A_p2354; formate dehydrogenase subunit gamma: O23A_p2353.
  D-Gluconic acid => 6-Phospho-D-gluconate. ATP + D-Gluconic acid <=> ADP + 6-Phospho-D-gluconate (R01737, EC 2.7.1.12). Catalysed by gluconokinase: O23A_p3416.
  Formaldehyde => Formate. S-Formylglutathione + H2O <=> Formate + Glutathione (R00527, EC 3.1.2.12). Catalysed by S-formylglutathione hydrolase: O23A_p3498.
  Formaldehyde => Formate. S-(Hydroxymethyl)glutathione + NAD+ <=> S-Formylglutathione + NADH + H+ (R06983, EC 1.1.1.284). Catalysed by S-(hydroxymethyl)glutathione dehydrogenase / alcohol dehydrogenase: O23A_p3497.

Modules complete in this genome
  Serine biosynthesis, glycerate-3P => serine (M00020)
  Cysteine biosynthesis, serine => cysteine (M00021)
  Citrate cycle, first carbon oxidation, oxaloacetate => 2-oxoglutarate (M00010)
  Citrate cycle, second carbon oxidation, 2-oxoglutarate => oxaloacetate (M00011)
  Glyoxylate cycle (M00012)
  Glycolysis, core module involving three-carbon compounds (M00002)
  PRPP biosynthesis, ribose-5P => PRPP (M00005)
  Glycolysis (Embden-Meyerhof pathway), glucose => pyruvate (M00001)
  Pentose phosphate pathway, non-oxidative phase, fructose-6P => ribose-5P (M00007)
  Citrate cycle (TCA cycle, Krebs cycle) (M00009)
  Glycine cleavage system (M00621)
  Phosphate acetyltransferase-acetate kinase pathway, acetyl-CoA => acetate (M00579)
  CAM (Crassulacean acid metabolism), dark (M00168)
  Pyruvate oxidation, pyruvate => acetyl-CoA (M00307)
  Methylcitrate cycle (M00982)
